One subsystem of Path2Models BMID000000142072, a genome-scale metabolic model of Streptococcus gallolyticus (strain ATCC 43143 / F-1867): 10 reactions and 7 genes.
The model assigns no subsystems; reactions are grouped by the KEGG pathway of their KEGG reaction, so a group may be only a fragment of its pathway. Arrows are two-way because the pipeline did not curate directions.

- H(+) + AMP + Holo-[carboxylase] <-> biotinyl-5'-AMP + Apo-[carboxylase] in the intracellular. Biotinyl-5'-AMP:apo-[carboxylase] ligase (AMP-forming) (EC 6.3.4.10, 6.3.4.11, 6.3.4.15, 6.3.4.9), encoded by SGGB_0750. KEGG R05145.
- H(+) + ATP + biotin <-> diphosphate(3-) + biotinyl-5'-AMP in the intracellular. biotin:CoA ligase (AMP-forming) (EC 6.2.1.11, 6.3.4.10, 6.3.4.11, 6.3.4.15, 6.3.4.9), encoded by SGGB_0750. KEGG R01074.
- 2 H(+) + dethiobiotin(1-) + 2 S-adenosyl-L-methionine + 2 e(-) + a sulfur acceptor <-> biotin + 2 5'-deoxyadenosine + 2 L-methionine zwitterion in the intracellular. dethiobiotin:sulfur sulfurtransferase (EC 2.8.1.6), encoded by SGGB_1900. KEGG R01078.
- 3 H(+) + dethiobiotin(1-) + ADP + phosphate <-> 7,8-diaminononanoate cation + CO(2) + ATP in the intracellular. 7,8-Diaminononanoate:carbon-dioxide cyclo-ligase (EC 6.3.3.3), encoded by SGGB_1899. KEGG R03182.
- CO(2) + holo-[acyl-carrier protein] + 3-Ketopimeloyl-[acp] methyl ester <-> carboxyacetyl-[acyl-carrier protein] + Glutaryl-[acp] methyl ester in the intracellular. glutaryl-[acp]-methyl-ester:malonyl-[acyl-carrier protein] C-acyltransferase (decarboxylating) (EC 2.3.1.179, 2.3.1.41), encoded by SGGB_0368. KEGG R10119.
- CO(2) + holo-[acyl-carrier protein] + 3-Ketoglutaryl-[acp] methyl ester <-> carboxyacetyl-[acyl-carrier protein] + Malonyl-[acp] methyl ester in the intracellular. malonyl-[acyl-carrier protein]-methyl-ester:malonyl-[acyl-carrier protein] C-acyltransferase (EC 2.3.1.179, 2.3.1.41), encoded by SGGB_0368. KEGG R10115.
- H(+) + NADPH + 3-Ketoglutaryl-[acp] methyl ester <-> NADP(+) + 3-Hydroxyglutaryl-[acp] methyl ester in the intracellular. 3-hydroxyglutaryl-[acp]-methyl-ester:NADP+ oxidoreductase (EC 1.1.1.100), encoded by SGGB_0367 or SGGB_1712. KEGG R10116.
- H2O + Enoylglutaryl-[acp] methyl ester <-> 3-Hydroxyglutaryl-[acp] methyl ester in the intracellular. 3-hydroxyglutaryl-[acp]-methyl-ester hydro-lyase (EC 4.2.1.59), encoded by SGGB_0370. KEGG R10117.
- H(+) + NADPH + 3-Ketopimeloyl-[acp] methyl ester <-> NADP(+) + 3-Hydroxypimeloyl-[acp] methyl ester in the intracellular. 3-hydroxypimeloyl-[acp]-methyl-ester:NADP+ oxidoreductase (EC 1.1.1.100), encoded by SGGB_0367 or SGGB_1712. KEGG R10120.
- H2O + Enoylpimeloyl-[acp] methyl ester <-> 3-Hydroxypimeloyl-[acp] methyl ester in the intracellular. 3-hydroxypimeloyl-[acp]-methyl-ester hydro-lyase (EC 4.2.1.59), encoded by SGGB_0370. KEGG R10121.

Subsystem: Biotin metabolism